model (rangel10/tesis-repo): genome-scale metabolic model of Saccharomyces cerevisiae S288C
File model.mat in the GitHub repository rangel10/tesis-repo.

The model has 1585 reactions, 1233 metabolites and 904 genes. Metabolites by compartment: cytosol 638, mitochondrion 241, extracellular space 165, peroxisome 80, nucleus 40, endoplasmic reticulum 28, vacuole 24, Golgi apparatus 17.

Subsystems (reactions, genes):
- Extracellular exchange: 164, 0
- Transport, Extracellular: 154, 100
- Transport, Mitochondrial: 121, 21
- Nucleotide Salvage Pathway: 82, 30
- Fatty Acid, Biosynthesis: 63, 22
- Sphingolipid Metabolism: 63, 21
- Purine and Pyrimidine Biosynthesis: 52, 49
- Sterol Metabolism: 49, 32
- Transport, Peroxisomal: 44, 4
- Phospholipid Biosynthesis: 44, 39
- Tyrosine, Tryptophan, and Phenylalanine Metabolism: 44, 35
- Fatty Acid Degradation: 42, 7
- tRNA charging: 35, 37
- Arginine and Proline Metabolism: 33, 25
- Transport, Nuclear: 28, 0
- Folate Metabolism: 28, 21
- Alternate Carbon Metabolism: 27, 42
- Complex Alcohol Metabolism: 27, 18
- Transport, Vacuolar: 26, 10
- NAD Biosynthesis: 24, 13
- GlycolysisGluconeogenesis: 22, 29
- Pantothenate and CoA Biosynthesis: 21, 14
- Methionine Metabolism: 20, 16
- Glycine and Serine Metabolism: 19, 17
- Valine, Leucine, and Isoleucine Metabolism: 19, 10
- Oxidative Phosphorylation: 19, 75
- Threonine and Lysine Metabolism: 19, 12
- Pyruvate Metabolism: 18, 21
- Quinone Biosynthesis: 17, 9
- Glutamate metabolism: 17, 18
- Transport, Endoplasmic Reticular: 16, 0
- Thiamine Metabolism: 14, 6
- Riboflavin Metabolism: 14, 11
- Histidine Metabolism: 14, 16
- Citric Acid Cycle: 13, 22
- Porphyrin and Chlorophyll Metabolism: 13, 14
- Other Amino Acid Metabolism: 13, 19
- Galactose metabolism: 13, 12
- Pentose Phosphate Pathway: 13, 16
- Glycerolipid Metabolism: 12, 18
- Other: 10, 11
- Cysteine Metabolism: 10, 10
- Anaplerotic reactions: 10, 11
- Alanine and Aspartate Metabolism: 9, 11
- Pyridoxine Metabolism: 9, 2
- Phospholipid Metabolism: 8, 7
- Glycoprotein Metabolism: 7, 16
- Reactions with no subsystem: 7, 0
- Transport, Golgi Apparatus: 6, 2
- Fructose and Mannose Metabolism: 6, 6
- Glutamine Metabolism: 4, 6
- Nitrogen Metabolism: 3, 4
- Arabinose Metabolism: 3, 3
- Fatty Acid Metabolism: 3, 3
- Xylose Metabolism: 3, 3
- Starch and Sucrose Metabolism: 2, 4
- Asparagine metabolism: 2, 5
- Biomass and maintenance functions: 2, 0
- Methane Metabolism: 2, 4
- Anaplerotic Reactions: 1, 2
- Taurine Metabolism: 1, 1
- Exchange and demand reactions: 1, 0

Biomass reaction Biomass SC5 notrace: 1.1348 1 3 beta D Glucan + 0.4588 L-Alanine + 0.046 AMP + 0.1607 L-Arginine + 0.1017 L-Asparagine + 0.0024 DCMP + 0.2975 L-Aspartate + 0.0447 CMP + 0.0024 DGMP + 59.276 ATP + 0.0066 L-Cysteine + 0.0036 DTMP + 0.0036 DAMP + 0.0007 Ergosterol + 0.5185 Glycogen + 0.046 GMP + 0.1054 L-Glutamine + 59.276 H2O + 0.3018 L-Glutamate + 0.1927 L-Isoleucine + 0.2904 Glycine + 0.8079 Mannan + 0.0507 L-Methionine + 0.2964 L-Leucine + 0.0663 L-Histidine + 0.2862 L-Lysine + 0.1647 L-Proline + 1.7e-05 Phosphatidylserine yeast specific + 6e-06 Phosphatidate yeast specific + 0.02 Sulfate + 5.3e-05 Phosphatidyl 1D myo inositol yeast specific + 6e-05 Phosphatidylcholine yeast specific + 4.5e-05 Phosphatidylethanolamine yeast specific + 0.1339 L-Phenylalanine + 0.00099 Riboflavin + 0.1914 L-Threonine + 0.0284 L-Tryptophan + 0.1854 L-Serine + 0.0234 Trehalose + 6.6e-05 Triglyceride yeast specific + 0.102 L-Tyrosine + 0.0599 UMP + 0.2646 L-Valine + 0.0015 Zymosterol => 59.276 ADP + 58.7 H+ + 59.305 Phosphate